1261059.4 (emmamglass/bacterialvaginosis_interactions): Glyoxylate and dicarboxylate metabolism
Organism: Gardnerella pickettii JCP7659
3 reactions and 5 genes.
The model file names no subsystems; reactions are grouped by the subsystem or pathway that their identifiers have in BiGG, VMH, KEGG or MetaCyc, so a group may be only a fragment of its pathway.
The model names genes by KEGG entries, such as gvh:HMPREF9231_0751. These are probably homologs, not this organism's own genes.

reaction | equation | compartment | EC | gene rule | PMID
Phosphoglycolate Phosphatase, Glyoxysomal | 2-Phosphoglycolate + H2O => Glycolate + Phosphate | cytosol | 3.1.3.18 | gvh:HMPREF9231_0751 or cgy:CGLY_10085 or acac:EYQ97_09225 | -
1,2-Ethanediol:Nad+ Oxidoreductase | 1,2-Ethanediol + NAD <=> NADH + H+ + Glycolaldehyde | cytosol | 1.1.1.77 | gvh:HMPREF9231_0868 | -
Formyltetrahydrofolate Hydrolase | H2O + 10-Formyltetrahydrofolate <=> Formate + H+ + Tetrahydrofolate | cytosol | 3.5.1.10 | hae:halTADL_3051 | -

Genes: gvh:HMPREF9231_0751, cgy:CGLY_10085, acac:EYQ97_09225, gvh:HMPREF9231_0868, hae:halTADL_3051